EMBL GEMs Ruminococcus bromii YE282: Cell Envelope Biosynthesis
Organism: Ruminococcus bromii YE282
107 reactions and 37 genes.
The model file names no subsystems; reactions are grouped by the subsystem or pathway that their identifiers have in BiGG, VMH, KEGG or MetaCyc, so a group may be only a fragment of its pathway.

1. 3-oxoacyl-[acyl-carrier-protein] reductase (n-C4:0), EC 1.1.1.100
   Acetoacetyl-ACP + H+ + NADPH ⇌ (3R)-3-Hydroxyacyl-[acyl-carrier protein] + NADP+  (cytosol)
   Genes: WP_092976922.1

2. 3-hydroxyacyl-[acyl-carrier-protein] dehydratase (n-C4:0), EC 4.2.1.58
   (3R)-3-Hydroxyacyl-[acyl-carrier protein] → But-2-enoyl-[acyl-carrier protein] + H2O  (cytosol)
   Genes: WP_092979252.1

3. Enoyl-[acyl-carrier-protein] reductase (NADH) (n-C4:0), EC 2.3.1.-
   But-2-enoyl-[acyl-carrier protein] + H+ + NADH → Butyryl-ACP (n-C4:0ACP) + NAD+  (cytosol)
   Genes: WP_092976915.1

4. 3-oxoacyl-[acyl-carrier-protein] synthase (n-C6:0), EC 2.3.1.86
   Butyryl-ACP (n-C4:0ACP) + H+ + Malonyl-[acyl-carrier protein] → 3-Oxohexanoyl-[acyl-carrier protein] + Acyl carrier protein + CO2  (cytosol)
   Genes: WP_092975528.1 or WP_092976925.1 or WP_092978350.1

5. 3-oxoacyl-[acyl-carrier-protein] reductase (n-C6:0), EC 2.3.1.86
   3-Oxohexanoyl-[acyl-carrier protein] + H+ + NADPH ⇌ (R)-3-Hydroxyhexanoyl-[acyl-carrier protein] + NADP+  (cytosol)
   Genes: WP_092976922.1

6. 3-hydroxyacyl-[acyl-carrier-protein] dehydratase (n-C6:0), EC 4.2.1.59
   (R)-3-Hydroxyhexanoyl-[acyl-carrier protein] → H2O + Trans-Hex-2-enoyl-[acyl-carrier protein]  (cytosol)
   Genes: WP_092979252.1

7. Enoyl-[acyl-carrier-protein] reductase (NADH) (n-C6:0), EC 2.3.1.-
   H+ + NADH + Trans-Hex-2-enoyl-[acyl-carrier protein] → Hexanoyl-ACP (n-C6:0ACP) + NAD+  (cytosol)
   Genes: WP_092976915.1

8. 3-oxoacyl-[acyl-carrier-protein] synthase (n-C8:0), EC 2.3.1.86
   H+ + Hexanoyl-ACP (n-C6:0ACP) + Malonyl-[acyl-carrier protein] → 3-Oxooctanoyl-[acyl-carrier protein] + Acyl carrier protein + CO2  (cytosol)
   Genes: WP_092975528.1 or WP_092976925.1 or WP_092978350.1

9. 3-oxoacyl-[acyl-carrier-protein] reductase (n-C8:0), EC 2.3.1.86
   3-Oxooctanoyl-[acyl-carrier protein] + H+ + NADPH ⇌ (R)-3-Hydroxyoctanoyl-[acyl-carrier protein] + NADP+  (cytosol)
   Genes: WP_092976922.1

10. 3-hydroxyacyl-[acyl-carrier-protein] dehydratase (n-C8:0), EC 4.2.1.59
   (R)-3-Hydroxyoctanoyl-[acyl-carrier protein] → H2O + Trans-Oct-2-enoyl-[acyl-carrier protein]  (cytosol)
   Genes: WP_092979252.1

11. Enoyl-[acyl-carrier-protein] reductase (NADH) (n-C8:0), EC 2.3.1.-
   H+ + NADH + Trans-Oct-2-enoyl-[acyl-carrier protein] → NAD+ + Octanoyl-ACP (n-C8:0ACP)  (cytosol)
   Genes: WP_092976915.1

12. 3-oxoacyl-[acyl-carrier-protein] synthase (n-C10:0), EC 2.3.1.86
   H+ + Malonyl-[acyl-carrier protein] + Octanoyl-ACP (n-C8:0ACP) → 3-Oxodecanoyl-[acyl-carrier protein] + Acyl carrier protein + CO2  (cytosol)
   Genes: WP_092975528.1 or WP_092976925.1 or WP_092978350.1

13. 3-oxoacyl-[acyl-carrier-protein] reductase (n-C10:0), EC 2.3.1.86
   3-Oxodecanoyl-[acyl-carrier protein] + H+ + NADPH ⇌ (R)-3-Hydroxydecanoyl-[acyl-carrier protein] + NADP+  (cytosol)
   Genes: WP_092976922.1

14. 3-hydroxyacyl-[acyl-carrier-protein] dehydratase (n-C10:0), EC 4.2.1.59
   (R)-3-Hydroxydecanoyl-[acyl-carrier protein] → H2O + Trans-Dec-2-enoyl-[acyl-carrier protein]  (cytosol)
   Genes: WP_092979252.1

15. Enoyl-[acyl-carrier-protein] reductase (NADH) (n-C10:0), EC 2.3.1.-
   H+ + NADH + Trans-Dec-2-enoyl-[acyl-carrier protein] → Decanoyl-ACP (n-C10:0ACP) + NAD+  (cytosol)
   Genes: WP_092976915.1

16. 3-oxoacyl-[acyl-carrier-protein] synthase (n-C12:0), EC 2.3.1.86
   Decanoyl-ACP (n-C10:0ACP) + H+ + Malonyl-[acyl-carrier protein] → 3-Oxododecanoyl-[acyl-carrier protein] + Acyl carrier protein + CO2  (cytosol)
   Genes: WP_092975528.1 or WP_092976925.1 or WP_092978350.1

17. 3-oxoacyl-[acyl-carrier-protein] reductase (n-C12:0), EC 2.3.1.86
   3-Oxododecanoyl-[acyl-carrier protein] + H+ + NADPH ⇌ (R)-3-Hydroxydodecanoyl-[acyl-carrier protein] + NADP+  (cytosol)
   Genes: WP_092976922.1

18. 3-hydroxyacyl-[acyl-carrier-protein] dehydratase (n-C12:0), EC 4.2.1.59
   (R)-3-Hydroxydodecanoyl-[acyl-carrier protein] → H2O + Trans-Dodec-2-enoyl-[acyl-carrier protein]  (cytosol)
   Genes: WP_092979252.1

19. Enoyl-[acyl-carrier-protein] reductase (NADH) (n-C12:0), EC 2.3.1.-
   H+ + NADH + Trans-Dodec-2-enoyl-[acyl-carrier protein] → Dodecanoyl-ACP (n-C12:0ACP) + NAD+  (cytosol)
   Genes: WP_092976915.1

20. 3-oxoacyl-[acyl-carrier-protein] synthase (n-C14:0), EC 2.3.1.86
   Dodecanoyl-ACP (n-C12:0ACP) + H+ + Malonyl-[acyl-carrier protein] → 3-Oxotetradecanoyl-[acyl-carrier protein] + Acyl carrier protein + CO2  (cytosol)
   Genes: WP_092975528.1 or WP_092976925.1 or WP_092978350.1

21. 3-oxoacyl-[acyl-carrier-protein] reductase (n-C14:0), EC 2.3.1.86
   3-Oxotetradecanoyl-[acyl-carrier protein] + H+ + NADPH ⇌ (R)-3-Hydroxytetradecanoyl-[acyl-carrier protein] + NADP+  (cytosol)
   Genes: WP_092976922.1

22. 3-hydroxyacyl-[acyl-carrier-protein] dehydratase (n-C14:0), EC 4.2.1.59
   (R)-3-Hydroxytetradecanoyl-[acyl-carrier protein] → H2O + Trans-Tetradec-2-enoyl-[acyl-carrier protein]  (cytosol)
   Genes: WP_092979252.1

23. Enoyl-[acyl-carrier-protein] reductase (NADH) (n-C14:0), EC 2.3.1.-
   H+ + NADH + Trans-Tetradec-2-enoyl-[acyl-carrier protein] → Myristoyl-ACP (n-C14:0ACP) + NAD+  (cytosol)
   Genes: WP_092976915.1

24. 3-oxoacyl-[acyl-carrier-protein] synthase (n-C16:0), EC 2.3.1.86
   H+ + Malonyl-[acyl-carrier protein] + Myristoyl-ACP (n-C14:0ACP) → 3-Oxohexadecanoyl-[acyl-carrier protein] + Acyl carrier protein + CO2  (cytosol)
   Genes: WP_092975528.1 or WP_092976925.1 or WP_092978350.1

25. 3-oxoacyl-[acyl-carrier-protein] reductase (n-C16:0), EC 2.3.1.86
   3-Oxohexadecanoyl-[acyl-carrier protein] + H+ + NADPH ⇌ R-3-hydroxypalmitoyl-[acyl-carrier protein] + NADP+  (cytosol)
   Genes: WP_092976922.1

26. 3-hydroxyacyl-[acyl-carrier-protein] dehydratase (n-C16:0), EC 4.2.1.59
   R-3-hydroxypalmitoyl-[acyl-carrier protein] → H2O + Trans-Hexadec-2-enoyl-[acyl-carrier protein]  (cytosol)
   Genes: WP_092979252.1

27. Enoyl-[acyl-carrier-protein] reductase (NADH) (n-C16:0), EC 1.3.1.9
   H+ + NADH + Trans-Hexadec-2-enoyl-[acyl-carrier protein] → NAD+ + Palmitoyl-ACP (n-C16:0ACP)  (cytosol)
   Genes: WP_092976915.1

28. 3-oxoacyl-[acyl-carrier-protein] synthase (n-C18:0), EC 2.3.1.41
   H+ + Malonyl-[acyl-carrier protein] + Palmitoyl-ACP (n-C16:0ACP) → 3-Oxooctadecanoyl-[acyl-carrier protein] + Acyl carrier protein + CO2  (cytosol)
   Genes: WP_092975528.1 or WP_092976925.1 or WP_092978350.1

29. 3-oxoacyl-[acyl-carrier-protein] reductase (n-C18:0), EC 1.1.1.100
   3-Oxooctadecanoyl-[acyl-carrier protein] + H+ + NADPH ⇌ (R)-3-Hydroxyoctadecanoyl-[acyl-carrier protein] + NADP+  (cytosol)
   Genes: WP_092976922.1

30. 3-hydroxyacyl-[acyl-carrier-protein] dehydratase (n-C18:0), EC 4.2.1.61
   (R)-3-Hydroxyoctadecanoyl-[acyl-carrier protein] → H2O + Trans-octadec-2-enoyl-[acyl-carrier protein]  (cytosol)
   Genes: WP_092979252.1

31. Enoyl-[acyl-carrier-protein] reductase (NADH) (n-C18:0), EC 1.3.1.9
   H+ + NADH + Trans-octadec-2-enoyl-[acyl-carrier protein] → NAD+ + Octadecanoyl-ACP (n-C18:0ACP)  (cytosol)
   Genes: WP_092976915.1

32. Acyl-[acyl-carrier-protein] synthetase (n-C14:0), EC 6.2.1.20
   Acyl carrier protein + ATP + Tetradecanoate (n-C14:0) → AMP + Myristoyl-ACP (n-C14:0ACP) + Diphosphate  (cytosol)

33. Acyl-[acyl-carrier-protein] synthetase  (n-C16:0), EC 6.2.1.20
   Acyl carrier protein + ATP + Hexadecanoate (n-C16:0) → AMP + Palmitoyl-ACP (n-C16:0ACP) + Diphosphate  (cytosol)

34. Acyl-[acyl-carrier-protein] synthetase  (n-C16:1)
   Acyl carrier protein + ATP + Hexadecenoate (n-C16:1) → AMP + Cis-hexadec-9-enoyl-[acyl-carrier protein] (n-C16:1) + Diphosphate  (cytosol)

35. 3-oxoacyl-[acyl-carrier-protein] synthase (n-C18:1), EC 2.3.1.179
   H+ + Cis-hexadec-9-enoyl-[acyl-carrier protein] (n-C16:1) + Malonyl-[acyl-carrier protein] → 3-oxo-cis-vacc-11-enoyl-[acyl-carrier protein] + Acyl carrier protein + CO2  (cytosol)
   Genes: WP_092975528.1 or WP_092976925.1 or WP_092978350.1

36. 3-oxoacyl-[acyl-carrier-protein] reductase (n-C18:1), EC 1.1.1.100
   3-oxo-cis-vacc-11-enoyl-[acyl-carrier protein] + H+ + NADPH → (R)-3-hydroxy-cis-vacc-11-enoyl-[acyl-carrier protein] + NADP+  (cytosol)
   Genes: WP_092976922.1

37. 3-hydroxyacyl-[acyl-carrier-protein] dehydratase (n-C18:1), EC 4.2.1.61
   (R)-3-hydroxy-cis-vacc-11-enoyl-[acyl-carrier protein] → H2O + Trans-3-cis-11-vacceoyl-[acyl-carrier protein]  (cytosol)
   Genes: WP_092979252.1

38. Enoyl-[acyl-carrier-protein] reductase (NADH) (n-C18:1), EC 1.3.1.9
   H+ + NADH + Trans-3-cis-11-vacceoyl-[acyl-carrier protein] → NAD+ + Cis-octadec-11-enoyl-[acyl-carrier protein] (n-C18:1)  (cytosol)
   Genes: WP_092976915.1

39. Acyl-[acyl-carrier-protein] synthetase  (n-C18:1)
   Acyl carrier protein + ATP + Octadecenoate (n-C18:1) → AMP + Cis-octadec-11-enoyl-[acyl-carrier protein] (n-C18:1) + Diphosphate  (cytosol)

40. Acyl-[acyl-carrier-protein] synthetase  (n-C12:0), EC 6.2.1.
   Acyl carrier protein + ATP + Dodecanoate (n-C12:0) → AMP + Dodecanoyl-ACP (n-C12:0ACP) + Diphosphate  (cytosol)

41. Trans-2-decenoyl-ACP isomerase
   Trans-Dec-2-enoyl-[acyl-carrier protein] ⇌ Cis-dec-3-enoyl-[acyl-carrier protein] (n-C10:1)  (cytosol)
   Genes: WP_092979252.1

42. 3-oxoacyl-[acyl-carrier-protein] synthase (n-C12:1), EC 2.3.1.41
   Cis-dec-3-enoyl-[acyl-carrier protein] (n-C10:1) + H+ + Malonyl-[acyl-carrier protein] → 3-oxo-cis-dodec-5-enoyl-[acyl-carrier protein] + Acyl carrier protein + CO2  (cytosol)
   Genes: WP_092976925.1

43. 3-oxoacyl-[acyl-carrier-protein] reductase (n-C12:1), EC 1.1.1.100
   3-oxo-cis-dodec-5-enoyl-[acyl-carrier protein] + H+ + NADPH → (R)-3-hydroxy-cis-dodec-5-enoyl-[acyl-carrier protein] + NADP+  (cytosol)
   Genes: WP_092976922.1

44. 3-hydroxyacyl-[acyl-carrier-protein] dehydratase (n-C12:1), EC 4.2.1.61
   (R)-3-hydroxy-cis-dodec-5-enoyl-[acyl-carrier protein] → H2O + Trans-3-cis-5-dodecenoyl-[acyl-carrier protein]  (cytosol)
   Genes: WP_092979252.1

45. Enoyl-[acyl-carrier-protein] reductase (NADH) (n-C12:1), EC 1.3.1.9
   H+ + NADH + Trans-3-cis-5-dodecenoyl-[acyl-carrier protein] → Cis-dodec-5-enoyl-[acyl-carrier protein] (n-C12:1) + NAD+  (cytosol)
   Genes: WP_092976915.1

46. 3-oxoacyl-[acyl-carrier-protein] synthase (n-C14:1), EC 2.3.1.41
   Cis-dodec-5-enoyl-[acyl-carrier protein] (n-C12:1) + H+ + Malonyl-[acyl-carrier protein] → 3-oxo-cis-myristol-7-eoyl-[acyl-carrier protein] + Acyl carrier protein + CO2  (cytosol)
   Genes: WP_092976925.1

47. 3-oxoacyl-[acyl-carrier-protein] reductase (n-C14:1), EC 1.1.1.100
   3-oxo-cis-myristol-7-eoyl-[acyl-carrier protein] + H+ + NADPH → (R)-3-hydroxy-cis-myristol-7-eoyl-[acyl-carrier protein] + NADP+  (cytosol)
   Genes: WP_092976922.1

48. 3-hydroxyacyl-[acyl-carrier-protein] dehydratase (n-C14:1), EC 4.2.1.61
   (R)-3-hydroxy-cis-myristol-7-eoyl-[acyl-carrier protein] → H2O + Trans-3-cis-7-myristoleoyl-[acyl-carrier protein]  (cytosol)
   Genes: WP_092979252.1

49. Enoyl-[acyl-carrier-protein] reductase (NADH) (n-C14:1), EC 1.3.1.9
   H+ + NADH + Trans-3-cis-7-myristoleoyl-[acyl-carrier protein] → NAD+ + Cis-tetradec-7-enoyl-[acyl-carrier protein] (n-C14:1)  (cytosol)
   Genes: WP_092976915.1

50. 3-oxoacyl-[acyl-carrier-protein] synthase (n-C16:1), EC 2.3.1.41
   H+ + Malonyl-[acyl-carrier protein] + Cis-tetradec-7-enoyl-[acyl-carrier protein] (n-C14:1) → 3-oxo-cis-palm-9-eoyl-[acyl-carrier protein] + Acyl carrier protein + CO2  (cytosol)
   Genes: WP_092976925.1

51. 3-oxoacyl-[acyl-carrier-protein] reductase (n-C16:1), EC 1.1.1.100
   3-oxo-cis-palm-9-eoyl-[acyl-carrier protein] + H+ + NADPH → (R)-3-hydroxy-cis-palm-9-eoyl-[acyl-carrier protein] + NADP+  (cytosol)
   Genes: WP_092976922.1

52. 3-hydroxyacyl-[acyl-carrier-protein] dehydratase (n-C16:1), EC 4.2.1.61
   (R)-3-hydroxy-cis-palm-9-eoyl-[acyl-carrier protein] → H2O + Trans-3-cis-9-palmitoleoyl-[acyl-carrier protein]  (cytosol)
   Genes: WP_092979252.1

53. Enoyl-[acyl-carrier-protein] reductase (NADH) (n-C16:1), EC 1.3.1.9
   H+ + NADH + Trans-3-cis-9-palmitoleoyl-[acyl-carrier protein] → Cis-hexadec-9-enoyl-[acyl-carrier protein] (n-C16:1) + NAD+  (cytosol)
   Genes: WP_092976915.1

54. D-alanine-D-alanine ligase (reversible), EC 6.3.2.4
   2 D-Alanine + ATP ⇌ ADP + D-Alanyl-D-alanine + H+ + Phosphate  (cytosol)
   Genes: WP_092975232.1

55. UDP-N-acetylmuramoyl-L-alanyl-D-glutamyl-meso-2,6-diaminopimeloyl-D-alanyl-D-alanine synthetase, EC 6.3.2.10
   D-Alanyl-D-alanine + ATP + UDP-N-acetylmuramoyl-L-alanyl-D-gamma-glutamyl-meso-2,6-diaminopimelate → ADP + H+ + Phosphate + UDP-N-acetylmuramoyl-L-alanyl-D-glutamyl-meso-2,6-diaminopimeloyl-D-alanyl-D-alanine  (cytosol)
   Genes: WP_092975235.1

56. Phospho-N-acetylmuramoyl-pentapeptide-transferase (meso-2,6-diaminopimelate), EC 2.7.8.13
   Undecaprenyl phosphate + UDP-N-acetylmuramoyl-L-alanyl-D-glutamyl-meso-2,6-diaminopimeloyl-D-alanyl-D-alanine → Undecaprenyl-diphospho-N-acetylmuramoyl-L-alanyl-D-glutamyl-meso-2,6-diaminopimeloyl-D-alanyl-D-alanine + UMP  (cytosol)
   Genes: WP_092977496.1

57. UDP-N-acetylglucosamine-N-acetylmuramyl-(pentapeptide)pyrophosphoryl-undecaprenol N-acetylglucosamine transferase, EC 2.4.1.227
   UDP-N-acetyl-D-glucosamine + Undecaprenyl-diphospho-N-acetylmuramoyl-L-alanyl-D-glutamyl-meso-2,6-diaminopimeloyl-D-alanyl-D-alanine → H+ + Undecaprenyl-diphospho-N-acetylmuramoyl-(N-acetylglucosamine)-L-ala-D-glu-meso-2,6-diaminopimeloyl-D-ala-D-ala + UDP  (cytosol)
   Genes: WP_092977470.1 or WP_092977859.1

58. Fatty-acid-CoA thioesterase (tetradecanoate), EC 3.1.2.2
   H2O + Tetradecanoyl-CoA (n-C14:0CoA) → CoA + H+ + Tetradecanoate (n-C14:0)  (cytosol)

59. Fatty-acid-CoA ligase (tetradecenoate transport via vectoral Co-A coupling)
   ATP [cytosol] + CoA [cytosol] + H+ [periplasm] + Tetradecenoate (n-C14:1) [periplasm] → AMP [cytosol] + H+ [cytosol] + Diphosphate [cytosol] + Tetradecenoyl-CoA (n-C14:1CoA) [cytosol]
   Genes: WP_092978351.1

60. Fatty-acid-CoA thioesterase (tetradecenoate)
   H2O + Tetradecenoyl-CoA (n-C14:1CoA) → CoA + H+ + Tetradecenoate (n-C14:1)  (cytosol)

61. Fatty-acid-CoA ligase (hexadecanoate transport via vectoral Co-A coupling)
   ATP [cytosol] + CoA [cytosol] + H+ [periplasm] + Hexadecanoate (n-C16:0) [periplasm] → AMP [cytosol] + H+ [cytosol] + Palmitoyl-CoA (n-C16:0CoA) [cytosol] + Diphosphate [cytosol]
   Genes: WP_092978351.1

62. Fatty-acid-CoA thioesterase (hexadecanoate), EC 3.1.2.22
   H2O + Palmitoyl-CoA (n-C16:0CoA) → CoA + H+ + Hexadecanoate (n-C16:0)  (cytosol)

63. Fatty-acid-CoA ligase (hexadecenoate transport via vectoral Co-A coupling)
   ATP [cytosol] + CoA [cytosol] + H+ [periplasm] + Hexadecenoate (n-C16:1) [periplasm] → AMP [cytosol] + H+ [cytosol] + Hexadecenoyl-CoA (n-C16:1CoA) [cytosol] + Diphosphate [cytosol]
   Genes: WP_092978351.1

64. Fatty-acid-CoA thioesterase (hexadecenoate)
   H2O + Hexadecenoyl-CoA (n-C16:1CoA) → CoA + H+ + Hexadecenoate (n-C16:1)  (cytosol)

65. Fatty-acid-CoA ligase (octadecanoate transport via vectoral Co-A coupling)
   ATP [cytosol] + CoA [cytosol] + H+ [periplasm] + Octadecanoate (n-C18:0) [periplasm] → AMP [cytosol] + H+ [cytosol] + Diphosphate [cytosol] + Stearoyl-CoA (n-C18:0CoA) [cytosol]
   Genes: WP_092978351.1

66. Fatty-acid-CoA thioesterase (octadecanoate), EC 3.1.2.2
   H2O + Stearoyl-CoA (n-C18:0CoA) → CoA + H+ + Octadecanoate (n-C18:0)  (cytosol)

67. Fatty-acid-CoA ligase (octadecenoate transport via vectoral Co-A coupling)
   ATP [cytosol] + CoA [cytosol] + H+ [periplasm] + Octadecenoate (n-C18:1) [periplasm] → AMP [cytosol] + H+ [cytosol] + Octadecenoyl-CoA (n-C18:1CoA) [cytosol] + Diphosphate [cytosol]
   Genes: WP_092978351.1

68. Fatty-acid-CoA thioesterase (octadecenoate)
   H2O + Octadecenoyl-CoA (n-C18:1CoA) → CoA + H+ + Octadecenoate (n-C18:1)  (cytosol)

69. Fatty-acid-CoA ligase (hexanoate transport via vectoral Co-A coupling)
   ATP [cytosol] + CoA [cytosol] + H+ [periplasm] + Hexanoate (n-C6:0) [periplasm] → AMP [cytosol] + H+ [cytosol] + Hexanoyl-CoA (n-C6:0CoA) [cytosol] + Diphosphate [cytosol]
   Genes: WP_092978351.1

70. Fatty-acid-CoA thioesterase (hexanoate)
   H2O + Hexanoyl-CoA (n-C6:0CoA) → CoA + H+ + Hexanoate (n-C6:0)  (cytosol)

71. Glucosamine-1-phosphate N-acetyltransferase, EC 2.3.1.157
   Acetyl-CoA + D-Glucosamine 1-phosphate → N-Acetyl-D-glucosamine 1-phosphate + CoA + H+  (cytosol)
   Genes: WP_092973726.1 or WP_092974994.1

72. UDP-N-acetylglucosamine diphosphorylase, EC 2.7.7.23
   N-Acetyl-D-glucosamine 1-phosphate + H+ + UTP → Diphosphate + UDP-N-acetyl-D-glucosamine  (cytosol)
   Genes: WP_092973726.1 or WP_092974994.1

73. UDP-N-acetylglucosamine 1-carboxyvinyltransferase, EC 2.5.1.7
   Phosphoenolpyruvate + UDP-N-acetyl-D-glucosamine → Phosphate + UDP-N-acetyl-3-O-(1-carboxyvinyl)-D-glucosamine  (cytosol)
   Genes: WP_092977472.1 or WP_092978221.1

74. UDP-N-acetylenolpyruvoylglucosamine reductase, EC 1.3.1.98
   H+ + NADPH + UDP-N-acetyl-3-O-(1-carboxyvinyl)-D-glucosamine → NADP+ + UDP-N-acetylmuramate  (cytosol)
   Genes: WP_092975765.1

75. UDP-N-acetylmuramoyl-L-alanine synthetase, EC 6.3.2.8
   L-Alanine + ATP + UDP-N-acetylmuramate → ADP + H+ + Phosphate + UDP-N-acetylmuramoyl-L-alanine  (cytosol)
   Genes: WP_092974737.1

76. UDP-N-acetylmuramoyl-L-alanyl-D-glutamate synthetase, EC 6.3.2.9
   ATP + D-Glutamate + UDP-N-acetylmuramoyl-L-alanine → ADP + H+ + Phosphate + UDP-N-acetylmuramoyl-L-alanyl-D-glutamate  (cytosol)
   Genes: WP_092975862.1

77. UDP-N-acetylmuramoyl-L-alanyl-D-glutamyl-meso-2,6-diaminopimelate synthetase, EC 6.3.2.13
   Meso-2,6-Diaminoheptanedioate + ATP + UDP-N-acetylmuramoyl-L-alanyl-D-glutamate → ADP + H+ + Phosphate + UDP-N-acetylmuramoyl-L-alanyl-D-gamma-glutamyl-meso-2,6-diaminopimelate  (cytosol)
   Genes: WP_092977312.1 or WP_092979356.1

78. Alpha-D-glucose cytidylyltransferase, EC 2.7.7.33
   CTP + D-Glucose 1-phosphate + H+ ⇌ Diphosphate + CDP-glucose  (cytosol)
   Genes: WP_092977424.1

79. CDP glucose 4 6 dehydratase, EC 4.2.1.45
   CDP-glucose → H2O + CDP-4-dehydro-6-deoxy-D-glucose  (cytosol)

80. CDP 4 dehydro 6 deoxyglucose reductase
   H+ + NADH + CDP-4-dehydro-6-deoxy-D-glucose → H2O + NAD+ + CDP-4-dehydro-3-6-dideoxy-D-glucose  (cytosol)

81. CDP abequose synthase
   H+ + NADH + CDP-4-dehydro-3-6-dideoxy-D-glucose → NAD+ + CDP-abequose  (cytosol)

82. Abequosyl transferase
   CDP-abequose + Undecaprenyl diphosphate galactose-rhamnose-mannose → CDP + H+ + Undecaprenyl diphosphate galactose-rhamnose-mannose-abequose  (cytosol)

83. O-antigen Acetyl-Transferase
   Acetyl-CoA + Undecaprenyl diphosphate galactose-rhamnose-mannose-abequose → CoA + Undecaprenyl diphosphate galactose-rhamnose-mannose-abequose-acetyl  (cytosol)

84. Glucose-1-phosphate thymidylyltransferase, EC 2.7.7.24
   DTTP + D-Glucose 1-phosphate + H+ → DTDPglucose + Diphosphate  (cytosol)
   Genes: WP_092976195.1 or WP_092977424.1

85. DTDPglucose 4,6-dehydratase, EC 4.2.1.46
   DTDPglucose → DTDP-4-dehydro-6-deoxy-D-glucose + H2O  (cytosol)
   Genes: WP_092976192.1 or WP_092976201.1 or WP_092977422.1

86. DTDP-4-dehydrorhamnose 3,5-epimerase, EC 5.1.3.13
   DTDP-4-dehydro-6-deoxy-D-glucose → DTDP-4-dehydro-6-deoxy-L-mannose  (cytosol)
   Genes: WP_092976183.1

87. DTDP-4-dehydrorhamnose reductase, EC 1.1.1.133
   DTDP-4-dehydro-6-deoxy-L-mannose + H+ + NADPH → DTDP-L-rhamnose + NADP+  (cytosol)
   Genes: WP_092976186.1

88. Rhamnosyl transferase
   DTDP-L-rhamnose + Undecaprenyl diphosphate galactose → DTDP + H+ + Undecaprenyl diphosphate galactose-rhamnose  (cytosol)

89. Mannosyl transferase
   GDP-D-mannose + Undecaprenyl diphosphate galactose-rhamnose → GDP + H+ + Undecaprenyl diphosphate galactose-rhamnose-mannose  (cytosol)

90. UTP-glucose-1-phosphate uridylyltransferase (irreversible), EC 2.7.7.9
   D-Glucose 1-phosphate + H+ + UTP → Diphosphate + UDPglucose  (cytosol)
   Genes: WP_092973738.1

91. Glutamine-fructose-6-phosphate transaminase, EC 2.6.1.16
   D-Fructose 6-phosphate + L-Glutamine → D-Glucosamine 6-phosphate + L-Glutamate  (cytosol)
   Genes: WP_092976198.1

92. Phosphoglucosamine mutase, EC 5.4.2.10
   D-Glucosamine 1-phosphate ⇌ D-Glucosamine 6-phosphate  (cytosol)
   Genes: WP_092978724.1

93. Glutamate racemase, EC 5.1.1.3
   D-Glutamate ⇌ L-Glutamate  (cytosol)
   Genes: WP_092977328.1

94. Mannose-1-phosphate guanylyltransferase (GDP), EC 2.7.7.22
   GDP + H+ + D-Mannose 1-phosphate → GDP-D-mannose + Phosphate  (cytosol)

95. Murein D,D-carboxypeptidase (murein5p3p) (periplasm), EC 3.4.16.4
   H2O + Two linked disacharide pentapeptide and tripeptide murein units (uncrosslinked, middle of chain) → D-Alanine + Two linked disacharide tetrapeptide and tripeptide murein units (uncrosslinked, middle of chain)  (extracellular space)
   Genes: WP_092976011.1 or WP_092976093.1

96. Murein polymerizing transglycosylase
   2 Undecaprenyl-diphospho-N-acetylmuramoyl-(N-acetylglucosamine)-L-ala-D-glu-meso-2,6-diaminopimeloyl-D-ala-D-ala → 2 H+ + Two linked disacharide pentapeptide murein units (uncrosslinked, middle of chain) + 2 Undecaprenyl diphosphate  (extracellular space)
   Genes: WP_092976909.1

97. Murein crosslinking transpeptidase 1A:(A2pm->D-ala) (periplasm)
   Two linked disacharide pentapeptide murein units (uncrosslinked, middle of chain) → D-Alanine + Two disacharide linked murein units, pentapeptide crosslinked tetrapeptide (A2pm->D-ala) (middle of chain)  (extracellular space)
   Genes: WP_092976909.1

98. Murein D,D-carboxypeptidase (murein5px4p) (periplasm), EC 3.4.16.4
   H2O + Two disacharide linked murein units, pentapeptide crosslinked tetrapeptide (A2pm->D-ala) (middle of chain) → D-Alanine + Two disacharide linked murein units, tetrapeptide corsslinked tetrapeptide (A2pm->D-ala) (middle of chain)  (extracellular space)
   Genes: WP_092976011.1 or WP_092976093.1

99. Murein crosslinking transpeptidase 1B:(A2pm->A2pm) (periplasm)
   Two linked disacharide pentapeptide murein units (uncrosslinked, middle of chain) → D-Alanyl-D-alanine + Two disacharide linked murein units, pentapeptide corsslinked tripeptide (A2pm->A2pm) (middle of chain)  (extracellular space)
   Genes: WP_092976909.1

100. Murein D,D-carboxypeptidase (murein5p5p) (periplasm), EC 3.4.16.4
   H2O + Two linked disacharide pentapeptide murein units (uncrosslinked, middle of chain) → D-Alanine + Two linked disacharide pentapeptide and tetrapeptide murein units (uncrosslinked, middle of chain)  (extracellular space)
   Genes: WP_092976011.1 or WP_092976093.1

101. Murein D,D-carboxypeptidase (murein5p4p) (periplasm), EC 3.4.16.4
   H2O + Two linked disacharide pentapeptide and tetrapeptide murein units (uncrosslinked, middle of chain) → D-Alanine + Two linked disacharide tetrapeptide murein units (uncrosslinked, middle of chain)  (extracellular space)
   Genes: WP_092976011.1 or WP_092976093.1

102. Murein polymerizing transglycosylase 2 (three linked units)
   Two linked disacharide pentapeptide murein units (uncrosslinked, middle of chain) + Undecaprenyl-diphospho-N-acetylmuramoyl-(N-acetylglucosamine)-L-ala-D-glu-meso-2,6-diaminopimeloyl-D-ala-D-ala → H+ + Three linked disacharide pentapeptide murein units (uncrosslinked, middle of chain) + Undecaprenyl diphosphate  (extracellular space)
   Genes: WP_092976909.1

103. Murein crosslinking transpeptidase 1A:(A2pm->D-ala) (periplasm)
   Three linked disacharide pentapeptide murein units (uncrosslinked, middle of chain) → 2 D-Alanine + Three disacharide linked murein units (pentapeptide crosslinked tetrapeptide (A2pm->D-ala) tetrapeptide corsslinked tetrapeptide (A2pm->D-ala)) (middle of chain)  (extracellular space)
   Genes: WP_092976909.1

104. Murein D,D-carboxypeptidase (murein5px4px4p) (periplasm), EC 3.4.16.4
   H2O + Three disacharide linked murein units (pentapeptide crosslinked tetrapeptide (A2pm->D-ala) tetrapeptide corsslinked tetrapeptide (A2pm->D-ala)) (middle of chain) → D-Alanine + Three disacharide linked murein units (tetrapeptide crosslinked tetrapeptide (A2pm->D-ala) & tetrapeptide corsslinked tetrapeptide (A2pm->D-ala)) (middle of chain)  (extracellular space)
   Genes: WP_092976011.1 or WP_092976093.1

105. Undecaprenyl-diphosphatase (periplasm)
   H2O + Undecaprenyl diphosphate → H+ + Phosphate + Undecaprenyl phosphate  (extracellular space)
   Genes: WP_092976054.1

106. Undecaprenyl-diphosphatase
   H2O + Undecaprenyl diphosphate → H+ + Phosphate + Undecaprenyl phosphate  (cytosol)
   Genes: WP_092973729.1 or WP_092976054.1

107. Undecaprenol-phosphate galactosephosphotransferase
   2 H+ + Undecaprenyl phosphate + UDPgalactose → UMP + Undecaprenyl diphosphate galactose  (cytosol)